One subsystem of Lactobacillus plantarum subsp. plantarum strain wikim18 (Tjmoutinho/Lactobacillus), a genome-scale metabolic model of Lactiplantibacillus plantarum subsp. plantarum: 3 reactions and 3 genes.
The model file names no subsystems; reactions are grouped by the subsystem or pathway that their identifiers have in BiGG, VMH, KEGG or MetaCyc, so a group may be only a fragment of its pathway.

reaction | equation | compartment | EC | gene rule | PMID
CTP:ethanolamine-phosphate cytidylyltransferase | CTP + Ciliatine <=> PPi + H+ + CMPciliatine | cytosol | 2.7.7.14 | 337330_._6_._peg_._858 | -
(2-Aminoethyl)phosphonate:pyruvate aminotransferase | Pyruvate + Ciliatine <=> L-Alanine + Phosphonoacetaldehyde | cytosol | 2.6.1.37 | 337330_._6_._peg_._2005 | -
2-Phosphonoacetaldehyde phosphonohydrolase | H2O + Phosphonoacetaldehyde => Phosphate + H+ + Acetaldehyde | cytosol | 3.11.1.1 | 337330_._6_._peg_._2006 | -

Subsystem: Phosphonate and phosphinate metabolism